Cardiolipin Biosynthesis CL(18:1(9Z)/22:6(4Z,7Z,10Z,13Z,16Z,19Z)/20:2(11Z,14Z)/20:4(5Z,8Z,11Z,14Z)) (SMP0293866)

Organism: Mus musculus
Category: Metabolite Pathway / Metabolic

Description:
Cardiolipin (CL) is an important component of the inner mitochondrial membrane where it constitutes about 20% of the total lipid composition. It is essential for the optimal function of numerous enzymes that are involved in mitochondrial energy metabolism (Wikipedia). Cardiolipin biosynthesis occurs mainly in the mitochondria, but there also exists an alternative synthesis route for CDP-diacylglycerol that takes place in the endoplasmic reticulum. This second route may supplement this pathway. All membrane-localized enzymes are coloured dark green in the image. First, dihydroxyacetone phosphate (or glycerone phosphate) from glycolysis is used by the cytosolic enzyme glycerol-3-phosphate dehydrogenase [NAD(+)] to synthesize sn-glycerol 3-phosphate. Second, the mitochondrial outer membrane enzyme glycerol-3-phosphate acyltransferase esterifies an acyl-group to the sn-1 position of sn-glycerol 3-phosphate to form 1-acyl-sn-glycerol 3-phosphate (lysophosphatidic acid or LPA). Third, the enzyme 1-acyl-sn-glycerol-3-phosphate acyltransferase converts LPA into phosphatidic acid (PA or 1,2-diacyl-sn-glycerol 3-phosphate) by esterifying an acyl-group to the sn-2 position of the glycerol backbone. PA is then transferred to the inner mitochondrial membrane to continue cardiolipin synthesis. Fourth, magnesium-dependent phosphatidate cytidylyltransferase catalyzes the conversion of PA into CDP-diacylglycerol. Fifth, CDP-diacylglycerol--glycerol-3-phosphate 3-phosphatidyltransferase synthesizes phosphatidylglycerophosphate (PGP). Sixth, phosphatidylglycerophosphatase and protein-tyrosine phosphatase dephosphorylates PGP to form phosphatidylglycerol (PG). Last, cardiolipin synthase catalyzes the synthesis of cardiolipin by transferring a phosphatidyl group from a second CDP-diacylglycerol to PG. It requires a divalent metal cation cofactor.

Reactions among these elements:
1. Dihydroxyacetone phosphate + NADH => Glycerol 3-phosphate + NAD; catalyst: Glycerol-3-phosphate dehydrogenase [NAD(+)], cytoplasmic (Gpd1)
2. Oleoyl-CoA + Glycerol 3-phosphate => Coenzyme A + LysoPA(18:1(9Z)/0:0); catalyst: Glycerol-3-phosphate acyltransferase (Gpam), glycerol-3-phosphate acyltransferase
3. LysoPA(18:1(9Z)/0:0) + Docosahexaenoyl-CoA => PA(18:1(9Z)/22:6(4Z,7Z,10Z,13Z,16Z,19Z)) + Coenzyme A; catalyst: 1-Acyl-sn-glycerol-3-phosphate acyltransferase epsilon (Agpat5)
4. Cytidine triphosphate + PA(18:1(9Z)/22:6(4Z,7Z,10Z,13Z,16Z,19Z)) => Pyrophosphate + CDP-DG(18:1(9Z)/22:6(4Z,7Z,10Z,13Z,16Z,19Z)); catalyst: Phosphatidate cytidylyltransferase 2 (Cds2)
5. CDP-DG(18:1(9Z)/22:6(4Z,7Z,10Z,13Z,16Z,19Z)) + Glycerol 3-phosphate => PGP(18:1(9Z)/22:6(4Z,7Z,10Z,13Z,16Z,19Z)) + Cytidine monophosphate; catalyst: CDP-diacylglycerol--glycerol-3-phosphate 3-phosphatidyltransferase, mitochondrial (Pgs1)

Proteins:
Glycerol-3-phosphate dehydrogenase [NAD(+)], cytoplasmic (Gpd1, P13707); Glycerol-3-phosphate dehydrogenase [NAD(+)], cytoplasmic (Gpd1, Q5DTS5); 1-Acyl-sn-glycerol-3-phosphate acyltransferase epsilon (Agpat5, Q9D1E8); 1-acyl-sn-glycerol-3-phosphate acyltransferase epsilon (Agpat5, Q8CGN6); Phosphatidate cytidylyltransferase 2 (Cds2, Q99L43); Phosphatidate cytidylyltransferase 2 (Cds2, Q6NSU1); CDP-diacylglycerol--glycerol-3-phosphate 3-phosphatidyltransferase, mitochondrial (Pgs1, Q8BHF7); CDP-diacylglycerol--glycerol-3-phosphate 3-phosphatidyltransferase, mitochondrial (Pgs1, Q8R4R7); Phosphatidylglycerophosphatase and protein-tyrosine phosphatase 1 (Ptpmt1, Q66GT5); Phosphatidylglycerophosphatase and protein-tyrosine phosphatase 1 (Ptpmt1, Q9D622); Glycerol-3-phosphate acyltransferase; Cardiolipin synthase

Genes in the diagram:
Gpam, Crls1

Metabolites:
CDP-DG(18:1(9Z)/22:6(4Z,7Z,10Z,13Z,16Z,19Z)); Coenzyme A; Cytidine monophosphate; Cytidine triphosphate; Dihydroxyacetone phosphate; Docosahexaenoyl-CoA; Glycerol 3-phosphate; Hydrogen Ion; LysoPA(18:1(9Z)/0:0); NAD; NADH; Oleoyl-CoA; PA(18:1(9Z)/22:6(4Z,7Z,10Z,13Z,16Z,19Z)); PG(16:0/16:0); PGP(18:1(9Z)/22:6(4Z,7Z,10Z,13Z,16Z,19Z)); Phosphate; Pyrophosphate; Water

References:
PMID 3027100, PMID 3755721, PMID 3015943, PMID 1721057, PMID 16682971, PMID 16141072